A KEGG organism pathway
Organism: Chlamydia abortus S26/3 (Prokaryotes > Bacteria > Chlamydiota > Chlamydia)
The steps and any description are KEGG's general ones. This genome's genes are matched to them by orthology.

Reaction sequence 1
(1) Glycerone phosphate <=> D-Glyceraldehyde 3-phosphate. D-Glyceraldehyde 3-phosphate <=> Glycerone phosphate (R01015, EC 5.3.1.1). Catalysed by triosephosphate isomerase (TIM): tpiA (CAB305).
(2) D-Glyceraldehyde 3-phosphate <=> 3-Phospho-D-glyceroyl phosphate. D-Glyceraldehyde 3-phosphate + Orthophosphate + NAD+ <=> 3-Phospho-D-glyceroyl phosphate + NADH + H+ (R01061, EC 1.2.1.12). Catalysed by glyceraldehyde 3-phosphate dehydrogenase (phosphorylating): gapA (CAB115).
(3) 3-Phospho-D-glyceroyl phosphate <=> 3-Phospho-D-glycerate. ATP + 3-Phospho-D-glycerate <=> ADP + 3-Phospho-D-glyceroyl phosphate (R01512, EC 2.7.2.3). Catalysed by phosphoglycerate kinase: pgk (CAB062).
(4) 3-Phospho-D-glycerate <=> 2-Phospho-D-glycerate. 2-Phospho-D-glycerate <=> 3-Phospho-D-glycerate (R01518, EC 5.4.2.11). Catalysed by 2,3-bisphosphoglycerate-dependent phosphoglycerate mutase: CAB872.
(5) 2-Phospho-D-glycerate <=> Phosphoenolpyruvate. 2-Phospho-D-glycerate <=> Phosphoenolpyruvate + H2O (R00658, EC 4.2.1.11). Catalysed by enolase 1/2/3: eno (CAB932).
(6) Phosphoenolpyruvate => Pyruvate. ATP + Pyruvate <=> ADP + Phosphoenolpyruvate (R00200, EC 2.7.1.40). Catalysed by pyruvate kinase: pyk (CAB645).

Reaction sequence 2
(1) Pyruvate + Thiamin diphosphate => 2-(alpha-Hydroxyethyl)thiamine diphosphate. Pyruvate + Thiamin diphosphate <=> 2-(alpha-Hydroxyethyl)thiamine diphosphate + CO2 (R00014, EC 1.2.4.1). Catalysed by pyruvate dehydrogenase E1 component subunit alpha: pdhA (CAB464); pyruvate dehydrogenase E1 component subunit beta: pdhB (CAB463).
(2) 2-(alpha-Hydroxyethyl)thiamine diphosphate + Enzyme N6-(lipoyl)lysine <=> [Dihydrolipoyllysine-residue acetyltransferase] S-acetyldihydrolipoyllysine + Thiamin diphosphate (R03270, EC 1.2.4.1). Catalysed by pyruvate dehydrogenase E1 component subunit alpha: pdhA; pyruvate dehydrogenase E1 component subunit beta: pdhB.
(3) [Dihydrolipoyllysine-residue acetyltransferase] S-acetyldihydrolipoyllysine <=> Acetyl-CoA + Enzyme N6-(dihydrolipoyl)lysine. Acetyl-CoA + Enzyme N6-(dihydrolipoyl)lysine <=> CoA + [Dihydrolipoyllysine-residue acetyltransferase] S-acetyldihydrolipoyllysine (R02569, EC 2.3.1.12). Catalysed by pyruvate dehydrogenase E2 component (dihydrolipoyllysine-residue acetyltransferase): pdhC (CAB462).
* Alternative to steps 1-3: Pyruvate => Acetyl-CoA. Pyruvate + CoA + NAD+ <=> Acetyl-CoA + CO2 + NADH + H+ (R00209, EC 1.2.1.104). Catalysed by pyruvate dehydrogenase E1 component subunit alpha: pdhA; pyruvate dehydrogenase E1 component subunit beta: pdhB; dihydrolipoyl dehydrogenase: pdhD (CAB902); pyruvate dehydrogenase E2 component (dihydrolipoyllysine-residue acetyltransferase): pdhC.
(4) Enzyme N6-(dihydrolipoyl)lysine <=> Enzyme N6-(lipoyl)lysine. Enzyme N6-(dihydrolipoyl)lysine + NAD+ <=> Enzyme N6-(lipoyl)lysine + NADH + H+ (R07618, EC 1.8.1.4). Catalysed by dihydrolipoyl dehydrogenase: pdhD.

Reaction sequence 3 (genes listed for only part of it)
(1) alpha-D-Glucose => alpha-D-Glucose 6-phosphate. Reaction R01786 or R02189 or R09085. No gene is listed for this step.
(2) alpha-D-Glucose 6-phosphate <=> D-Fructose 6-phosphate (R13199, EC 5.3.1.9). Catalysed by glucose-6-phosphate isomerase: pgi (CAB703).
(3) D-Fructose 6-phosphate => D-Fructose 1,6-bisphosphate. ATP + D-Fructose 6-phosphate <=> ADP + D-Fructose 1,6-bisphosphate (R00756, EC 2.7.1.11). Catalysed by 6-phosphofructokinase 1: CAB581.
(4) D-Fructose 1,6-bisphosphate <=> Glycerone phosphate + D-Glyceraldehyde 3-phosphate (R01068, EC 4.1.2.13). Catalysed by fructose-bisphosphate aldolase, class I: fbaB (CAB486).
(5) Glycerone phosphate <=> D-Glyceraldehyde 3-phosphate. Reaction R01015 (tpiA), as in step 1 of reaction sequence 1.
(6) D-Glyceraldehyde 3-phosphate <=> 3-Phospho-D-glyceroyl phosphate. Reaction R01061 (gapA), as in step 2 of reaction sequence 1.
(7) 3-Phospho-D-glyceroyl phosphate <=> 3-Phospho-D-glycerate. Reaction R01512 (pgk), as in step 3 of reaction sequence 1.
(8) 3-Phospho-D-glycerate <=> 2-Phospho-D-glycerate. Reaction R01518 (CAB872), as in step 4 of reaction sequence 1.
(9) 2-Phospho-D-glycerate <=> Phosphoenolpyruvate. Reaction R00658 (eno), as in step 5 of reaction sequence 1.
(10) Phosphoenolpyruvate => Pyruvate. Reaction R00200 (pyk), as in step 6 of reaction sequence 1.

Reaction sequence 4 (genes listed for only part of it)
(1) Oxaloacetate => Phosphoenolpyruvate. GTP + Oxaloacetate <=> GDP + Phosphoenolpyruvate + CO2 (R00431, EC 4.1.1.32). Catalysed by phosphoenolpyruvate carboxykinase (GTP): CAB884. Alternatively: ITP + Oxaloacetate <=> IDP + Phosphoenolpyruvate + CO2 (R00726, EC 4.1.1.32). Catalysed by phosphoenolpyruvate carboxykinase (GTP): CAB884.
(2) Phosphoenolpyruvate <=> 2-Phospho-D-glycerate. Reaction R00658 (eno), as in step 5 of reaction sequence 1.
(3) 2-Phospho-D-glycerate <=> 3-Phospho-D-glycerate. Reaction R01518 (CAB872), as in step 4 of reaction sequence 1.
(4) 3-Phospho-D-glycerate <=> 3-Phospho-D-glyceroyl phosphate. Reaction R01512 (pgk), as in step 3 of reaction sequence 1.
(5) 3-Phospho-D-glyceroyl phosphate <=> D-Glyceraldehyde 3-phosphate. Reaction R01061 (gapA), as in step 2 of reaction sequence 1.
(6) D-Glyceraldehyde 3-phosphate <=> Glycerone phosphate. Reaction R01015 (tpiA), as in step 1 of reaction sequence 1.
(7) Glycerone phosphate + D-Glyceraldehyde 3-phosphate <=> D-Fructose 1,6-bisphosphate. Reaction R01068 (fbaB), as in step 4 of reaction sequence 3.
(8) D-Fructose 1,6-bisphosphate => D-Fructose 6-phosphate. Reaction R00762. No gene is listed for this step.

Further reactions
* alpha-D-Glucose 6-phosphate <=> beta-D-Glucose 6-phosphate (R02739, EC 5.3.1.9). Catalysed by glucose-6-phosphate isomerase: pgi.
* alpha-D-Glucose 6-phosphate <=> beta-D-Fructose 6-phosphate (R02740, EC 5.3.1.9). Catalysed by glucose-6-phosphate isomerase: pgi.
* D-Fructose 6-phosphate <=> D-Fructose 1,6-bisphosphate. Diphosphate + D-Fructose 6-phosphate <=> Orthophosphate + D-Fructose 1,6-bisphosphate (R00764, EC 2.7.1.90). Catalysed by diphosphate-dependent phosphofructokinase: CAB583.

Name of this pathway: Glycolysis / Gluconeogenesis - Chlamydia abortus S26/3
KEGG pathway cab00010
Class: Metabolism > Carbohydrate metabolism

Glycolysis is the process of converting glucose into pyruvate and generating small amounts of ATP (energy) and NADH (reducing power). It is a central pathway that produces important precursor metabolites: six-carbon compounds of glucose-6P and fructose-6P and three-carbon compounds of glycerone-P, glyceraldehyde-3P, glycerate-3P, phosphoenolpyruvate, and pyruvate. Acetyl-CoA, another important precursor metabolite, is produced by oxidative decarboxylation of pyruvate. When the enzyme genes of this pathway are examined in completely sequenced genomes, the reaction steps of three-carbon compounds from glycerone-P to pyruvate form a conserved core module, which is found in almost all organisms and which sometimes contains operon structures in bacterial genomes. Gluconeogenesis is a synthesis pathway of glucose from noncarbohydrate precursors. It is essentially a reversal of glycolysis with minor variations of alternative paths.

Modules complete in this genome
* Glycolysis, core module involving three-carbon compounds (M00002)
* Pyruvate oxidation, pyruvate => acetyl-CoA (M00307)
